One subsystem of lane122s000520_bin.1.p (franciscozorrilla/soil_auxo), a genome-scale metabolic model of an organism or community that the file does not name: 5 reactions and 7 genes.
The model file names no subsystems; reactions are grouped by the subsystem or pathway that their identifiers have in BiGG, VMH, KEGG or MetaCyc, so a group may be only a fragment of its pathway.

1. 1,3-propanediol dehydrogenase, EC 1.1.1.202
   3-Hydroxypropanal + H+ + NADH ⇌ 1,3-Propanediol + NAD+  (cytosol)
   Genes: NODE_65_length_21357_cov_30_159680_11 or NODE_77_length_13890_cov_7_880041_11

2. Isobutyryl-CoA mutase, EC 5.4.99.13
   Butanoyl-CoA ⇌ Isobutyryl-CoA  (cytosol)

3. Inositol 2-dehydrogenase, EC 1.1.1.18
   Myo-Inositol + NAD+ → 2-Inosose + H+ + NADH  (cytosol)
   Genes: NODE_57_length_27266_cov_19_261650_19 or NODE_72_length_15602_cov_20_718325_6 or NODE_74_length_14478_cov_24_205819_13

4. 3-oxoacid CoA-transferase (Succinyl-CoA: acetoacetate), EC 2.8.3.5
   Acetoacetate + Succinyl-CoA ⇌ Acetoacetyl-CoA + Succinate  (cytosol)
   Genes: NODE_40_length_48160_cov_13_185949_25

5. Pyruvate,phosphate dikinase., EC 2.7.9.1
   ATP + Phosphate + Pyruvate → AMP + H+ + Phosphoenolpyruvate + Diphosphate  (cytosol)
   Genes: NODE_10_length_141462_cov_35_620426_73

Subsystem: Central Metabolism